One subsystem of 55583.0 (lanl/friendlyNets), a genome-scale metabolic model of Dehalobacter restrictus: 18 reactions and 16 genes.
The model file names no subsystems; reactions are grouped by the subsystem or pathway that their identifiers have in BiGG, VMH, KEGG or MetaCyc, so a group may be only a fragment of its pathway.

reaction | equation | compartment | EC | gene rule | PMID
ATP:shikimate 3-phosphotransferase | Shikimate + ATP → 3-phosphoshikimate + ADP + H+ | cytosol | 2.7.1.71 | WP_019225803.1 | -
Phosphoenolpyruvate:3-phosphoshikimate 5-O-(1-carboxyvinyl)-transferase | Phosphoenolpyruvate + 3-phosphoshikimate ⇌ Phosphate + 5-O--1-Carboxyvinyl-3-phosphoshikimate | cytosol | 2.5.1.19 | WP_158208165.1 | -
5-O-(1-Carboxyvinyl)-3-phosphoshikimate phosphate-lyase (chorismate-forming) | 5-O--1-Carboxyvinyl-3-phosphoshikimate → Phosphate + Chorismate | cytosol | 4.2.3.5 | WP_158208166.1 | -
Chorismate pyruvate-lyase (amino-accepting) | Chorismate + L-Glutamine → Anthranilate + Pyruvate + L-Glutamate + H+ | cytosol | 4.1.3.27 | WP_068883352.1 and WP_068883352.1 | -
N-(5-Phospho-D-ribosyl)anthranilate:pyrophosphate phosphoribosyl-transferase | Anthranilate + PRPP → PPi + H+ + N-5-phosphoribosyl-anthranilate | cytosol | 2.4.2.18 | WP_068883360.1 | -
N-(5-Phospho-beta-D-ribosyl)anthranilate ketol-isomerase | N-5-phosphoribosyl-anthranilate ⇌ 1-(2-carboxyphenylamino)-1-deoxyribulose 5-phosphate | cytosol | 5.3.1.24 | WP_083221874.1 | -
1-(2-Carboxyphenylamino)-1-deoxy-D-ribulose-5-phosphate carboxy-lyase(cyclizing) | H+ + 1-(2-carboxyphenylamino)-1-deoxyribulose 5-phosphate → H2O + CO2 + Indoleglycerol phosphate | cytosol | 4.1.1.48 | WP_068883362.1 | -
(1S,2R)-1-C-(indol-3-yl)glycerol 3-phosphate D-glyceraldehyde-3-phosphate-lyase | Indoleglycerol phosphate ⇌ Glyceraldehyde3-phosphate + indol | cytosol | 4.1.2.8, 4.2.1.20 | WP_068883356.1 and WP_068883358.1 | -
L-serine hydro-lyase (adding indole; L-tryptophan-forming) | L-Serine + indol → L-Tryptophan + H2O | cytosol | 4.2.1.122, 4.2.1.20 | WP_068883356.1 and WP_068883358.1 | -
Chorismate pyruvatemutase | Chorismate → Prephenate | cytosol | 5.4.99.5 | WP_158208167.1 or WP_158208167.1 | -
Prephenate:NAD+ oxidoreductase(decarboxylating) | Prephenate + NAD → p-hydroxyphenylpyruvate + NADH + CO2 | cytosol | 1.3.1.12 | WP_243140755.1 or WP_158208165.1 | -
Prephenate:NADP+ oxidoreductase(decarboxylating) | NADP + Prephenate → NADPH + CO2 + p-hydroxyphenylpyruvate | cytosol | 1.3.1.13 | WP_243140755.1 | -
prephenate hydro-lyase (decarboxylating; phenylpyruvate-forming) | H+ + Prephenate → Phenylpyruvate + H2O + CO2 | cytosol | 4.2.1.51, 4.2.1.91 | WP_158208167.1 or WP_158208167.1 | -
chorismate pyruvate-lyase (amino-accepting; anthranilate-forming) | NH3 + Chorismate → H2O + Pyruvate + H+ + Anthranilate | cytosol | 4.1.3.27 | WP_068883352.1 and WP_068883352.1 | -
Shikimate:NADP+ 3-oxidoreductase | NADP + Shikimate ⇌ 3-Dehydroshikimate + NADPH + H+ | cytosol | 1.1.1.25, 1.1.1.282 | WP_019225801.1 | -
Phosphoenolpyruvate:D-erythrose-4-phosphate C-(1-carboxyvinyl)transferase (phosphate hydrolysing, 2-carboxy-2-oxoethyl-forming) | H2O + Phosphoenolpyruvate + D-Erythrose4-phosphate → Phosphate + DAHP | cytosol | 2.5.1.54, 4.1.2.15 | WP_158208264.1 and WP_158208163.1 | -
2-Dehydro-3-deoxy-D-arabino-heptonate 7-phosphate phosphate-lyase (cyclyzing) | DAHP → 5-Dehydroquinate + Phosphate | cytosol | 4.2.3.4 | WP_019225804.1 | -
3-Dehydroquinate hydro-lyase | 5-Dehydroquinate → H2O + 3-Dehydroshikimate | cytosol | 4.2.1.10 | WP_019225819.1 | -

Subsystem: Phenylalanine, tyrosine and tryptophan biosynthesis